Lahtvee2016 - Automatically generated model for S. cerevisiae - etoh40_3 (BioModels MODEL1511100005): Cysteine metabolism
Organism: Saccharomyces cerevisiae
9 reactions.

reaction | equation | compartment | EC | gene rule | PMID
ADP-sulfurylase | ADP + sulfate -> 5'-adenylyl sulfate + phosphate | cytosol | 2.7.7.5 | - | -
Adenylyl-sulfate kinase | 5'-adenylyl sulfate + ATP -> ADP + 3'-phospho-5'-adenylyl sulfate | cytosol | 2.7.1.25 | - | -
Phosphoadenosine phosphosulfate reductase | 3'-phospho-5'-adenylyl sulfate + reduced thioredoxin -> adenosine 3',5'-bisphosphate + sulfite + oxidized thioredoxin | cytosol | 1.8.4.8 | - | -
3'(2'),5'-bisphosphate nucleotidase | adenosine 3',5'-bisphosphate + H2O -> AMP + phosphate | cytosol | 3.1.3.7 | - | -
Sulfite reductase [NADPH] subunit beta | 3 NADPH + sulfite <-> 3 NADP(+) + H2S + 3 H2O | cytosol | 1.8.1.2 | - | -
Putative cysteine synthase | O-acetyl-L-serine + H2S -> acetate + L-cysteine | cytosol | 2.5.1.47 | - | -
Homoserine O-acetyltransferase | acetyl-CoA + L-homoserine <-> coenzyme A + O-acetyl-L-homoserine | cytosol | 2.3.1.31 | - | -
Sulfate adenylyltransferase | ATP + sulfate -> 5'-adenylyl sulfate + diphosphate | cytosol | 2.7.7.4 | - | -
Serine transacetylase | acetyl-CoA + L-serine -> coenzyme A + O-acetyl-L-serine | cytosol | 2.3.1.30 | - | -